Pseudomonas_aeruginosa_SPT18_SEED_model (liaochen1988/Source_code_for_Pseudomonas_Metabolomics_Paper): Starch and sucrose metabolism
Organism: Pseudomonas aeruginosa
7 reactions and 5 genes.
The model file names no subsystems; reactions are grouped by the subsystem or pathway that their identifiers have in BiGG, VMH, KEGG or MetaCyc, so a group may be only a fragment of its pathway.

1. Maltose alpha-D-glucosylmutase, EC 5.4.99.16
   Maltose <-> TRHL  (cytosol_0)
   Genes: fig|287.6646.peg.3448

2. alpha,alpha-Trehalose glucohydrolase, EC 3.2.1.28
   H2O + TRHL <-> 2 D-Glucose  (cytosol_0)
   Genes: fig|287.6646.peg.3128

3. Amylomaltase (maltotetraose), EC 2.4.1.25, 2.4.1.8, 3.2.1.20
   Maltose + Maltotetraose <-> D-Glucose + Maltopentaose  (cytosol_0)
   Genes: fig|287.6646.peg.3437

4. Amylomaltase (maltopentaose), EC 2.4.1.25, 2.4.1.8, 3.2.1.20
   Maltose + Maltopentaose <-> D-Glucose + Maltohexaose  (cytosol_0)
   Genes: fig|287.6646.peg.3437

5. Amylomaltase (maltotriose), EC 2.4.1.25, 2.4.1.8, 3.2.1.20
   Maltose + Amylotriose <-> D-Glucose + Maltotetraose  (cytosol_0)
   Genes: fig|287.6646.peg.3437

6. cellobiose glucohydrolase, EC 3.2.1.21
   H2O + CELB -> 2 beta-D-Glucose  (cytosol_0)
   Genes: fig|287.6646.peg.4005

7. GTP:alpha-D-glucose-1-phosphate guanylyltransferase, EC 2.7.7.34
   GTP + Glucose-1-phosphate <-> PPi + GDP-glucose  (cytosol_0)
   Genes: fig|287.6646.peg.2169